AGORA 1.03 Lautropia mirabilis ATCC 51599: Thiamine metabolism
Organism: Lautropia mirabilis ATCC 51599
7 reactions and 5 genes.

1. 4-amino-2-methyl-5-phosphomethylpyrimidine synthetase
   5-amino-1-(5-phospho-D-ribosyl)imidazole + H2O + NAD+ → 4-Amino-2-methyl-5-phosphomethylpyrimidine + 2 Formate + 3 H+ + NADH  (cytosol)

2. phosphomethylpyrimidine kinase, EC 2.7.4.7
   4-Amino-2-methyl-5-phosphomethylpyrimidine + ATP → 2-Methyl-4-amino-5-hydroxymethylpyrimidine diphosphate + ADP  (cytosol)
   Genes: 887898.3.peg.71 or 887898.3.peg.72

3. thiamine-phosphate diphosphorylase, EC 2.5.1.3
   2-Methyl-4-amino-5-hydroxymethylpyrimidine diphosphate + 4-Methyl-5-(2-phosphoethyl)-thiazole + H+ → Diphosphate + Thiamin monophosphate  (cytosol)
   Genes: 887898.3.peg.37

4. thiamine-phosphate kinase, EC 2.7.4.16
   ATP + Thiamin monophosphate → ADP + Thiamine diphosphate  (cytosol)
   Genes: g.3587.peg.1823

5. hydroxymethylpyrimidine kinase (ATP), EC 2.7.1.49
   4-Amino-5-hydroxymethyl-2-methylpyrimidine + ATP → 4-Amino-2-methyl-5-phosphomethylpyrimidine + ADP + H+  (cytosol)
   Genes: 887898.3.peg.71 or 887898.3.peg.72

6. thiazole phosphate synthesis
   ATP + L-cysteine + 1-deoxy-D-xylulose 5-phosphate + L-tyrosine → 4-Hydroxy-benzyl alcohol + 4-Methyl-5-(2-phosphoethyl)-thiazole + L-alanine + AMP + CO2 + H2O + H+ + Diphosphate  (cytosol)
   Genes: 887898.3.peg.81

7. thiamine kinase, EC 2.7.1.89
   ATP + Thiamin → ADP + H+ + Thiamin monophosphate  (cytosol)